One subsystem of AGORA2 Staphylococcus aureus M1309, a genome-scale metabolic model of Staphylococcus aureus M1309, version 2.01: 3 reactions and 3 genes.

reaction | equation | compartment | EC | gene rule | PMID
L-arabinitol:NADP oxidoreductase | L-arabinitol + NADP+ ⇌ L-arabinose + H+ + NADPH | cytosol | 1.1.1.21 | WWM_RS07295 or WWM_RS12875 | -
L-ribulose-5-phosphate 3-epimerase | L-Ribulose 5-phosphate ⇌ L-Xylulose 5-phosphate | cytosol | 5.1.3.22, 5.-.-.- | 1169274.3.1134_38.peg | -
UDPglucoseNAD+ oxidoreductase | H2O + 2 NAD+ + UDPglucose ⇌ 3 H+ + 2 NADH + UDP-D-glucuronate | cytosol | 1.1.1.22 | - | -

Genes: WWM_RS07295, WWM_RS12875, 1169274.3.1134_38.peg

Subsystem: Pentose and glucuronate interconversions